One subsystem of Path2Models BMID000000141173, a genome-scale metabolic model of Methanococcus voltae (strain ATCC BAA-1334 / A3): 1 reaction and 1 gene.
The model assigns no subsystems; reactions are grouped by the KEGG pathway of their KEGG reaction, so a group may be only a fragment of its pathway. Arrows are two-way because the pipeline did not curate directions.

1. 3,4-Dihydroxy-L-phenylalanine carboxy-lyase, EC 4.1.1.25, 4.1.1.28
   H(+) + L-dopa zwitterion <=> CO(2) + dopamine  (intracellular)
   Genes: Mvol_1332

Subsystem: Betalain biosynthesis